AGORA2 Escherichia coli EC1847: Fructose and mannose metabolism
Organism: Escherichia coli EC1847
33 reactions and 58 genes.

1. Alditol:NADP+ 1-oxidoreductase
   Glycitol + Nicotinamide adenine dinucleotide phosphate <-> Aldose + proton + Nicotinamide adenine dinucleotide phosphate - reduced  (cytosol)
   Genes: WP_001186359.1

2. Alditol:NAD+ 1-oxidoreductase
   Glycitol + Nicotinamide adenine dinucleotide <-> Aldose + proton + Nicotinamide adenine dinucleotide - reduced  (cytosol)
   Genes: WP_001186359.1

3. alpha-D-Glucose:NADP+ 1-oxidoreductase
   Nicotinamide adenine dinucleotide phosphate + D-glucitol <-> D-glucose + proton + Nicotinamide adenine dinucleotide phosphate - reduced  (cytosol)
   Genes: WP_001186359.1

4. xylose isomerase, EC 5.3.1.5
   D-glucose <-> D-Fructose  (cytosol)
   Genes: (WP_001149589.1 or BE12_RS04465) or (BE12_RS02050 or WP_000789986.1)

5. D-Fructose 2-phosphate phosphatase
   beta-D-Fructose 2-phosphate + Water <-> D-Fructose + proton + hydrogenphosphate  (cytosol)
   Genes: WP_001302045.1

6. Hexokinase (D-Fructose:ATP), EC 2.7.1.1, 2.7.1.4
   ATP + D-Fructose -> ADP + D-Fructose 6-phosphate + proton  (cytosol)

7. ADP:D-fructose-6-phosphate 1-phosphotransferase
   ADP + D-Fructose 6-phosphate <-> AMP + D-Fructose 1,6-bisphosphate + proton  (cytosol)
   Genes: BE12_RS03385 or WP_000621641.1 or WP_001300603.1

8. mannitol-1-phosphate 5-dehydrogenase, EC 1.1.1.17
   D-Mannitol 1-phosphate + Nicotinamide adenine dinucleotide <-> D-Fructose 6-phosphate + proton + Nicotinamide adenine dinucleotide - reduced  (cytosol)
   Genes: (WP_071525045.1 or BE12_RS04345 or WP_000645404.1) or (WP_000645404.1 or WP_071525045.1 or BE12_RS04345)

9. Mannose-6-Phosphate Isomerase, EC 5.3.1.8
   D-Mannose 6-phosphate <-> D-Fructose 6-phosphate  (cytosol)
   Genes: WP_001170658.1 or BE12_RS15375 or BE12_RS12750 or BE12_RS12825

10. sorbitol-6-phosphate dehydrogenase, EC 1.1.1.140
   Nicotinamide adenine dinucleotide + D-Sorbitol 6-phosphate <-> D-Fructose 6-phosphate + proton + Nicotinamide adenine dinucleotide - reduced  (cytosol)
   Genes: (BE12_RS02075 or BE12_RS08795 or WP_001195421.1) or (WP_001195421.1 or BE12_RS08795 or BE12_RS02075)

11. Ketohexokinase, EC 2.7.1.3
   ATP + D-Fructose -> ADP + D-Fructose 1-phosphate + proton  (cytosol)
   Genes: BE12_RS02310

12. D-Fructose 1-Phosphate D-Glyceraldehyde-3-Phosphate-Lyase, EC 4.1.2.13
   D-Fructose 1-phosphate <-> Dihydroxyacetone phosphate + D-Glyceraldehyde  (cytosol)
   Genes: (BE12_RS07665 or BE12_RS30890) or WP_000440791.1

13. L-fuculose 1-phosphate aldolase, EC 4.1.2.17
   L-Fuculose 1-phosphate <-> Dihydroxyacetone phosphate + (S)-lactaldehyde  (cytosol)
   Genes: BE12_RS08315 or BE12_RS06675

14. Rhamnulose-1-phosphate aldolase, EC 4.1.2.19
   L-Rhamnulose 1-phosphate <-> Dihydroxyacetone phosphate + (S)-lactaldehyde  (cytosol)
   Genes: BE12_RS02680 or WP_001179721.1

15. Triokinase, EC 2.7.1.28
   ATP + D-Glyceraldehyde -> ADP + Glyceraldehyde 3-phosphate + proton  (cytosol)
   Genes: WP_001301934.1 or WP_000706350.1 or BE12_RS22430

16. alpha-D-mannosyl-3-phosphoglycerate phosphohydrolase
   2-(alpha-D-Mannosyl)-3-phosphoglycerate + Water <-> proton + 2(alpha-D-Mannosyl)-D-glycerate + hydrogenphosphate  (cytosol)
   Genes: WP_001303848.1

17. ATP:erythritol 4-phosphotransferase
   ATP + Erythritol <-> ADP + D-Erythritol 4-phosphate  (cytosol)
   Genes: BE12_RS02560 or WP_000136788.1

18. Fructose-2, 6-Bisphosphate 2-Phosphatase, EC 3.1.3.46
   beta-D-fructofuranose 2,6-bisphosphate(4-) + Water -> D-Fructose 6-phosphate + hydrogenphosphate  (cytosol)
   Genes: BE12_RS22625

19. L-fucose isomerase, EC 5.3.1.25
   L-fucose <-> L-fuculose  (cytosol)
   Genes: BE12_RS08305 or WP_001033899.1

20. L-fuculokinase, EC 2.7.1.51
   ATP + L-fuculose -> ADP + L-Fuculose 1-phosphate + proton  (cytosol)
   Genes: WP_000808390.1 or BE12_RS08300

21. Fucokinase, EC 2.7.1.52
   ATP + L-fucose -> ADP + L-Fucose 1-phosphate + proton  (cytosol)
   Genes: WP_000091263.1 or BE12_RS11730

22. Hexokinase (D-Mannose:ATP), EC 2.7.1.1, 2.7.1.7
   ATP + D-Mannose -> ADP + proton + D-Mannose 6-phosphate  (cytosol)

23. Phosphomannomutase, EC 5.4.2.8
   D-Mannose 1-phosphate <-> D-Mannose 6-phosphate  (cytosol)
   Genes: BE12_RS12755 or BE12_RS12830

24. Mannose-1-Phosphate Guanylyltransferase (GDP), EC 2.7.7.22
   GDP + proton + D-Mannose 1-phosphate -> GDP-alpha-D-mannose(2-) + hydrogenphosphate  (cytosol)
   Genes: (BE12_RS12825 or BE12_RS12750) or (BE12_RS12750 or BE12_RS12825)

25. GDP-D-Mannose Dehydratase, EC 4.2.1.47
   GDP-alpha-D-mannose(2-) -> GDP-4-dehydro-6-deoxy-alpha-D-mannose(2-) + Water  (cytosol)
   Genes: BE12_RS12810 or WP_000169624.1 or BE12_RS12730 or WP_000048190.1

26. GDP-L-Fucose Synthase, EC 1.1.1.271
   GDP-4-dehydro-6-deoxy-alpha-D-mannose(2-) + proton + Nicotinamide adenine dinucleotide phosphate - reduced -> GDP-L-fucose(2-) + Nicotinamide adenine dinucleotide phosphate  (cytosol)
   Genes: BE12_RS12815 or BE12_RS12735

27. Alpha-galactosidase (EC 3.2.1.22)
   Water + mannotriose (beta-1,4) <-> D-Galactose + Melibiose  (cytosol)
   Genes: BE12_RS01495

28. mannitol 1 phosphatase
   Water + D-Mannitol 1-phosphate -> D-Mannitol + hydrogenphosphate  (cytosol)
   Genes: BE12_RS19665

29. L-rhamnose isomerase, EC 5.3.1.14
   L-Rhamnose <-> L-Rhamnulose  (cytosol)
   Genes: (BE12_RS02675 or WP_001301857.1) or (BE12_RS02675 or WP_001301857.1)

30. rhamnulokinase, EC 2.7.1.5
   ATP + L-Rhamnulose -> ADP + proton + L-Rhamnulose 1-phosphate  (cytosol)
   Genes: WP_000144081.1 or BE12_RS02670

31. salicylaldehyde:NAD+ oxidoreductase
   Water + Nicotinamide adenine dinucleotide + Salicylaldehyde <-> 2 proton + Nicotinamide adenine dinucleotide - reduced + Salicylic acid, o-Hydroxybenzoic acid  (cytosol)
   Genes: BE12_RS05325 or WP_000799956.1

32. L-sorbose 1-phosphate reductase, EC 1.1.1.-
   Nicotinamide adenine dinucleotide phosphate - reduced + L-Sorbose 1-phosphate <-> Nicotinamide adenine dinucleotide phosphate + D-Sorbitol 6-phosphate  (cytosol)
   Genes: BE12_RS02100 or WP_000858545.1

33. Xylitol:NADP+ oxidoreductase, EC 1.1.1.179
   Nicotinamide adenine dinucleotide phosphate + xylitol <-> proton + Nicotinamide adenine dinucleotide phosphate - reduced + aldehydo-D-xylose  (cytosol)
   Genes: WP_001186359.1

Genes: BE12_RS03385, WP_000621641.1, WP_001300603.1, WP_001186359.1, WP_001303848.1, WP_001302045.1, BE12_RS02560, WP_000136788.1, BE12_RS07665, BE12_RS30890, WP_000440791.1, BE12_RS22625, BE12_RS08305, WP_001033899.1, WP_000808390.1, BE12_RS08300, BE12_RS08315, BE12_RS06675, WP_000091263.1, BE12_RS11730, BE12_RS12815, BE12_RS12735, BE12_RS12810, WP_000169624.1, BE12_RS12730, WP_000048190.1, BE12_RS02310, WP_071525045.1, BE12_RS04345, WP_000645404.1, BE12_RS12825, BE12_RS12750, WP_001170658.1, BE12_RS15375, BE12_RS01495, BE12_RS19665, BE12_RS12755, BE12_RS12830, BE12_RS02675, WP_001301857.1, WP_000144081.1, BE12_RS02670, BE12_RS02680, WP_001179721.1, BE12_RS02075, BE12_RS08795, WP_001195421.1, BE12_RS05325, WP_000799956.1, BE12_RS02100, WP_000858545.1, WP_001301934.1, WP_000706350.1, BE12_RS22430, WP_001149589.1, BE12_RS04465, BE12_RS02050, WP_000789986.1